Amino sugar and nucleotide sugar metabolism in an organism or community that the file does not name
Subsystem of Blautia_7 (cgj-tang/MAMBO_MCMC_run), a genome-scale metabolic model of an organism or community that the file does not name. It holds 12 reactions and 15 genes.
The model file names no subsystems; reactions are grouped by the subsystem or pathway that their identifiers have in BiGG, VMH, KEGG or MetaCyc, so a group may be only a fragment of its pathway.

1. Acetyl-CoA:D-glucosamine-1-phosphate N-acetyltransferase (rxn03638_c0), EC 2.3.1.157
   Acetyl-CoA + D-Glucosamine1-phosphate → CoA + H+ + N-Acetyl-D-glucosamine1-phosphate  (cytosol_0)
   Genes: (kb|g.2145.peg.371) and unknown gene

2. UTP:N-acetyl-alpha-D-glucosamine-1-phosphate uridylyltransferase (rxn00293_c0), EC 2.7.7.23
   UTP + N-Acetyl-D-glucosamine1-phosphate ⇌ PPi + UDP-N-acetylglucosamine  (cytosol_0)
   Genes: (kb|g.2145.peg.371) and unknown gene

3. Phosphoenolpyruvate:UDP-N-acetyl-D-glucosamine (rxn00461_c0), EC 2.5.1.7
   UDP-N-acetylglucosamine + Phosphoenolpyruvate ⇌ Phosphate + H+ + UDP-N-acetylglucosamine enolpyruvate  (cytosol_0)
   Genes: (kb|g.2145.peg.1274) or (kb|g.2145.peg.1371)

4. UDP-N-acetylmuramate:NADP+ oxidoreductase (rxn02285_c0), EC 1.1.1.158, 1.3.1.98
   NADP + UDP-MurNAc ⇌ NADPH + H+ + UDP-N-acetylglucosamine enolpyruvate  (cytosol_0)
   Genes: kb|g.2145.peg.151

5. UDP-N-acetyl-D-glucosamine 4-epimerase (rxn00295_c0), EC 5.1.3.2, 5.1.3.7
   UDP-N-acetylglucosamine ⇌ UDP-N-acetyl-D-galactosamine  (cytosol_0)
   Genes: kb|g.2145.peg.2262

6. UDP-N-acetyl-D-glucosamine 2-epimerase (rxn00297_c0), EC 5.1.3.14
   UDP-N-acetylglucosamine → UDP-N-acetyl-D-mannosamine  (cytosol_0)
   Genes: unknown gene

7. N-Acetyl-D-glucosamine 6-phosphate 2-epimerase (rxn01506_c0), EC 5.1.3.9
   N-Acetyl-D-glucosamine 6-phosphate ⇌ N-Acetylmannosamine 6-phosphate  (cytosol_0)
   Genes: kb|g.2145.peg.1627

8. ATP:N-acyl-D-mannosamine 6-phosphotransferase (rxn01951_c0), EC 2.7.1.60
   ATP + N-Acetyl-D-mannosamine ⇌ ADP + N-Acetylmannosamine 6-phosphate  (cytosol_0)
   Genes: kb|g.2145.peg.1399

9. N-Acetylneuraminate pyruvate-lyase (rxn01322_c0), EC 2.7.1.59, 4.1.3.3, 4.2.1.66
   Neu5Ac ⇌ Pyruvate + N-Acetyl-D-mannosamine  (cytosol_0)
   Genes: kb|g.2145.peg.1489

10. D-Glucosamine 1-phosphate 1,6-phosphomutase (rxn01485_c0), EC 5.4.2.10
   D-Glucosamine1-phosphate ⇌ D-Glucosamine phosphate  (cytosol_0)
   Genes: (kb|g.2145.peg.1192) or (kb|g.2145.peg.2391) or (kb|g.2145.peg.1479)

11. D-Glucosamine-6-phosphate ketol-isomerase(deaminating) (rxn00552_c0), EC 3.5.99.6
   H2O + D-Glucosamine phosphate → NH3 + D-fructose-6-phosphate  (cytosol_0)
   Genes: (kb|g.2145.peg.2833) or (kb|g.2145.peg.1005)

12. N-Acetyl-D-glucosamine-6-phosphate amidohydrolase (rxn01484_c0), EC 3.5.1.25
   H2O + N-Acetyl-D-glucosamine 6-phosphate ⇌ Acetate + D-Glucosamine phosphate  (cytosol_0)
   Genes: (kb|g.2145.peg.1420) or (kb|g.2145.peg.1679)